1260223.3 (emmamglass/PATHGENN): Pyrimidine metabolism
Organism: Chlamydia trachomatis IU888
37 reactions and 20 genes.
The model file names no subsystems; reactions are grouped by the subsystem or pathway that their identifiers have in BiGG, VMH, KEGG or MetaCyc, so a group may be only a fragment of its pathway.
The model names genes by KEGG entries, such as pca:Pcar_1432. These are probably homologs, not this organism's own genes.

- UDP-glucose + H2O -> 2 H+ + Glucose-1-phosphate + UMP in the cytosol. Udpglucose Pyrophosphohydrolase (EC 3.6.1.45, 3.6.1.8, 3.6.1.9), encoded by pca:Pcar_1432.
- UMP + ATP + H+ <-> UDP + ADP in the cytosol. Ump Kinase (EC 2.7.4.14, 2.7.4.22, 2.7.4.4), encoded by ctg:E11023_03575 or ctrd:SOTOND1_00479.
- H2O + UMP -> Phosphate + Uridine in the cytosol. Rxnqt-4150 (EC 3.1.3.5), encoded by ibu:IB211_02952c or ctr:CT_218.
- Cytidine + H2O + H+ <-> Uridine + NH3 in the cytosol. Cytidine Deaminase (EC 3.5.4.5), encoded by dau:Daud_2046.
- ATP + UDP <-> ADP + UTP in the cytosol. ATP:UDP phosphotransferase (EC 2.7.4.6), encoded by cra:CTO_0548.
- L-Glutamine + UTP + H2O + ATP -> L-Glutamate + CTP + ADP + Phosphate + 2 H+ in the cytosol. CTP synthase (EC 6.3.4.2), encoded by hhm:BN341_18130 or ctg:E11023_00945.
- H2O + CTP + H+ <-> NH3 + UTP in the cytosol. CTP aminohydrolase (EC 3.5.4.13), encoded by ctrd:SOTOND1_00042.
- NH3 + ATP + UTP -> ADP + Phosphate + CTP + 2 H+ in the cytosol. Utp:Ammonia Ligase (Adp-Forming) (EC 6.3.4.2), encoded by hhm:BN341_18130 or ctg:E11023_00945.
- CTP + H2O -> PPi + CMP + 2 H+ in the cytosol. Ctp Diphosphohydrolase (Diphosphate-Forming) (EC 3.6.1.-, 3.6.1.65, 3.6.1.8), encoded by pca:Pcar_1432.
- ATP + CDP <-> ADP + CTP in the cytosol. ATP:CDP phosphotransferase (EC 2.7.4.6), encoded by cra:CTO_0548.
- H2O + UTP -> PPi + 2 H+ + UMP in the cytosol. Uridine triphosphate pyrophosphohydrolase (EC 3.6.1.19, 3.6.1.8), encoded by pca:Pcar_1432.
- 2'-Deoxy-5-hydroxymethylcytidine-5'-diphosphate + ATP <-> 2'-Deoxy-5-hydroxymethylcytidine-5'-triphosphate + ADP in the cytosol. Atp:2'-Deoxy-5-Hydroxymethylcytidine-5'-Diphosphate Phosphotransferase (EC 2.7.4.6), encoded by cra:CTO_0548.
- UppppU + H2O -> UTP + H+ + UMP in the cytosol. P1,P4-Bis(5'-Uridyl)-Tetraphosphate Uridylohydrolase (EC 3.6.1.17), encoded by wch:wcw_1373.
- Hydrouracil + NAD <-> Uracil + NADH + H+ in the cytosol. 5,6-Dihydrouracil:NAD+ oxidoreductase (EC 1.3.1.1), encoded by aar:Acear_0460.
- Dihydrothymine + NAD <-> Thymine + NADH + H+ in the cytosol. 5,6-Dihydrothymine:NAD+ oxidoreductase (EC 1.3.1.1), encoded by aar:Acear_0460.
- dCMP + H2O -> Phosphate + Deoxycytidine in the cytosol. 5'-Nucleotidase (Dcmp) (EC 3.1.3.-, 3.1.3.5), encoded by ibu:IB211_02952c or ctr:CT_218.
- Deoxycytidine + H2O + H+ <-> Deoxyuridine + NH3 in the cytosol. Deoxycytidine aminohydrolase (EC 3.5.4.14, 3.5.4.5), encoded by dau:Daud_2046.
- 2',3'-Cyclic UMP + H2O <-> 3'-UMP + H+ in the cytosol. 2',3'-Cyclic UMP 3'-nucleotidohydrolase (EC 3.1.4.16), encoded by ibu:IB211_02952c.
- H2O + 3'-UMP -> Phosphate + Uridine in the cytosol. 3'-nucleotidase (3'-UMP) (EC 3.1.3.6), encoded by ibu:IB211_02952c.
- H2O + CMP -> Phosphate + Cytidine in the cytosol. Cytidine-5'-Monophosphate Phosphohydrolase (EC 3.1.3.5, 3.1.3.91), encoded by ibu:IB211_02952c or ctr:CT_218.
- 2',3'-Cyclic CMP + H2O <-> 3'-CMP + H+ in the cytosol. 2',3'-Cyclic CMP 3'-nucleotidohydrolase (EC 3.1.4.16), encoded by ibu:IB211_02952c.
- H2O + 3'-CMP -> Phosphate + Cytidine in the cytosol. 3'-nucleotidase (3'-cMP) (EC 3.1.3.6), encoded by ibu:IB211_02952c.
- ATP + CMP + H+ <-> ADP + CDP in the cytosol. Cytidylate Kinase (EC 2.7.4.14, 2.7.4.25), encoded by ctrd:SOTOND1_00479.
- CDP + trdrd <-> dCDP + H2O + trdox in the cytosol. 2'-Deoxycytidine diphosphate:oxidized-thioredoxin 2'-oxidoreductase (EC 1.17.4.1), encoded by ctrd:SOTOND1_00886 or ctrd:SOTOND1_00887.
- ATP + dCDP <-> ADP + dCTP in the cytosol. Dcdp Phosphotransferase (EC 2.7.4.6), encoded by cra:CTO_0548.
- dCTP + H2O + H+ <-> dUTP + NH3 in the cytosol. Dctp Deaminase (EC 3.5.4.13), encoded by ctrd:SOTOND1_00042.
- H2O + dUTP -> PPi + 2 H+ + dUMP in the cytosol. Dutp Pyrophosphatase (EC 3.6.1.19, 3.6.1.23), encoded by ctr:CT_606 or ctr:CT_292.
- dUMP + FADH2 + 5-10-Methylenetetrahydrofolate <-> FAD + dTMP + Tetrahydrofolate in the cytosol. 5,10-Methylenetetrahydrofolate,Nadph:Dump C-Methyltransferase (EC 2.1.1.148), encoded by tai:Taci_0819.
- ATP + H+ + dTMP <-> ADP + dTDP in the cytosol. Thymidylate Kinase (EC 2.7.4.12, 2.7.4.13, 2.7.4.9), encoded by ctrd:SOTOND1_00194.
- dTDP + ATP <-> TTP + ADP in the cytosol. Dtdp Phosphotransferase (EC 2.7.4.6), encoded by cra:CTO_0548.
- H2O + dTMP -> Thymidine + Phosphate in the cytosol. 5'-nucleotidase (dTMP) (EC 3.1.3.35, 3.1.3.5), encoded by ibu:IB211_02952c or ctr:CT_218.
- ATP + H+ + dUMP <-> ADP + dUDP in the cytosol. ATP:dUMP phosphotransferase (EC 2.7.4.4, 2.7.4.9), encoded by ctrd:SOTOND1_00194.
- UDP + trdrd <-> dUDP + H2O + trdox in the cytosol. 2'-Deoxyuridine 5'-diphosphate:oxidized-thioredoxin (EC 1.17.4.1), encoded by ctrd:SOTOND1_00886 or ctrd:SOTOND1_00887.
- ATP + dUDP <-> ADP + dUTP in the cytosol. Dudp Phosphotransferase (EC 2.7.4.6), encoded by cra:CTO_0548.
- trdox + NADPH + H+ <-> trdrd + NADP in the cytosol. Thioredoxin Reductase (Nadph) (EC 1.6.4.5, 1.8.1.9), encoded by cto:CTL2C_606 or rha:RHA1_ro08878.
- H2O + dUMP -> Phosphate + Deoxyuridine in the cytosol. 5'-Nucleotidase (Dump) (EC 3.1.3.5), encoded by ibu:IB211_02952c or ctr:CT_218.
- ATP + H+ + dCMP <-> ADP + dCDP in the cytosol. Cytidylate Kinase (EC 2.7.4.14, 2.7.4.25), encoded by ctrd:SOTOND1_00479.

Genes: hhm:BN341_18130, ctg:E11023_00945, ctg:E11023_03575, ctrd:SOTOND1_00479, ctrd:SOTOND1_00042, dau:Daud_2046, tai:Taci_0819, pca:Pcar_1432, cto:CTL2C_606, rha:RHA1_ro08878, ctrd:SOTOND1_00886, ctrd:SOTOND1_00887, ctr:CT_606, ctr:CT_292, cra:CTO_0548, ctrd:SOTOND1_00194, wch:wcw_1373, aar:Acear_0460, ibu:IB211_02952c, ctr:CT_218